Mergem of Model Exported from COBRA Toolbox translated to bigg (mergem v1.1.0) (felipeg210303/Bacillus_GEMs_Paper): genome-scale metabolic model of Bacillus subtilis subsp. subtilis str. 168
File eciYO844.xml in the GitHub repository felipeg210303/Bacillus_GEMs_Paper.

The model has 1267 reactions, 1009 metabolites and 844 genes. Metabolites by compartment: cytoplasm 785, extracellular space 212, compartment f 12.
The model file names no subsystems; reactions are grouped by the subsystem or pathway that their identifiers have in BiGG, VMH, KEGG or MetaCyc, so a group may be only a fragment of its pathway.

Subsystems (reactions, genes):
- Reactions with no subsystem: 306, 297
- Exchange and demand reactions: 195, 0
- Transport: 191, 193
- Amino acids and related molecules: 44, 11
- Exchange/demand reaction: 44, 0
- Transport, Inner Membrane: 28, 35
- Nucleotide Salvage Pathway: 26, 16
- Carbohydrates and related molecules: 26, 20
- Alternate Carbon Metabolism: 24, 22
- Cofactor and Prosthetic Group Biosynthesis: 22, 27
- Lipids: 19, 28
- Glycolysis / Gluconeogenesis: 16, 20
- Arginine and proline metabolism: 15, 21
- Transport, extracellular: 13, 19
- Fatty acid synthesis: 12, 18
- Pentose phosphate pathway: 12, 9
- Purine and Pyrimidine Biosynthesis: 10, 12
- Nucleotides and nucleic acids: 9, 7
- Cell Envelope Biosynthesis: 9, 9
- Citric Acid Cycle: 8, 14
- Histidine metabolism: 8, 8
- Fatty Acid Degradation: 7, 8
- Membrane Lipid Metabolism: 6, 5
- Valine, leucine, and isoleucine metabolism: 6, 8
- Methionine Metabolism: 6, 4
- Nucleotide Metabolism: 6, 6
- Cell wall: 6, 13
- Pyruvate metabolism: 5, 7
- Cofactor and Prosthetic Group Metabolism: 5, 6
- Alanine and Aspartate Metabolism: 5, 5
- Glyoxylate and dicarboxylate metabolism: 5, 6
- Coenzymes and prosthetic groups: 5, 3
- Membrane bioenergetics: 5, 14
- Inorganic Ion Transport and Metabolism: 5, 4
- Other function: 4, 6
- Purine catabolism: 4, 7
- Transport, chloroplast: 4, 2
- Glycine, serine and threonine metabolism: 4, 4
- Fatty acid oxidation: 4, 7
- NAD Biosynthesis: 4, 5
- Nucleotides: 4, 6
- Carbohydrate Metabolism: 3, 3
- Cysteine Metabolism: 3, 4
- Purine metabolism: 3, 2
- Threonine and Lysine Metabolism: 3, 5
- Butanoate metabolism: 3, 3
- Amino Acid Metabolism: 3, 3
- Porphyrin and chlorophyll metabolism: 3, 5
- Folate Metabolism: 3, 3
- Valine, leucine and isoleucine degradation: 3, 7
- Fructose and mannose metabolism: 3, 4
- Phosphate and sulfur: 3, 1
- Aminosugar metabolism: 3, 4
- Starch and sucrose metabolism: 3, 3
- Ubiquinone and other terpenoid-quinone biosynthesis: 2, 2
- Purine metabolism (De novo): 2, 3
- Transport, Lysosomal: 2, 12
- Sulfur metabolism: 2, 4
- Lipid Metabolism: 2, 3
- Tyrosine, Tryptophan, and Phenylalanine Metabolism: 2, 3
- Phenylalanine, tyrosine and tryptophan biosynthesis: 2, 3
- Riboflavin metabolism: 2, 2
- Glycine, serine and threonine metabolism;Lysine biosynthesis: 2, 2
- Biomass and maintenance functions: 2, 0
- Biosynthesis of steroids: 2, 2
- Pyrimidine metabolism: 2, 2
- Transport, Outer Membrane Porin: 2, 0
- Fatty acid activation: 2, 4
- Nitrogen metabolism: 2, 2
- Teichoic acid biosynthesis: 2, 3
- Glycerophospholipid metabolism: 2, 2
- Transport, Mitochondrial: 2, 2
- Central Metabolism: 2, 3
- Transport, mitochondria: 2, 3
- Glycine and Serine Metabolism: 2, 2
- 2PG transport: 1, 0
- 3PG transport: 1, 0
- Transport, eyespot: 1, 0
- Urea cycle/amino group metabolism: 1, 1
- Thiamine metabolism: 1, 1
- Ascorbate and aldarate metabolism: 1, 3
- Lysine degradation: 1, 3
- ATP-driven transport: 1, 3
- ROS Detoxification: 1, 3
- Murein Recycling: 1, 1
- D-Alanine metabolism: 1, 1
- Amino acid metabolism: Lysine biosynthesis: 1, 1
- Cofactor biosynthesis: Biotin biosynthesis: 1, 1
- Tryptophan metabolism: 1, 2
- Transport, Outer Membrane: 1, 0
- Transport, Peroxisomal: 1, 0
- Fatty acid biosynthesis: 1, 4
- Heme Biosynthesis: 1, 1
- Biosynthesis of steroids: Terpenoid backbone synthesis: 1, 0
- Galactose metabolism: 1, 1
- Glutamate metabolism;Nitrogen metabolism;Arginine and proline metabolism: 1, 2
- Glyoxylate Metabolism: 1, 1
- Methionine and cysteine metabolism: 1, 1
- ICIT transport: 1, 1
- Transport, Vacuolar: 1, 4
- Raffinose Metabolism: 1, 1
- Terpenoid backbone biosynthesis: 1, 1
- Fatty acid elongation: 1, 8
- Anaplerotic Reactions: 1, 1
- 1 2 Propanediol Catabolism: 1, 1
- Inositol Metabolism: 1, 1
- Pantothenate and CoA biosynthesis: 1, 1
- NAD Metabolism: 1, 1
- Oxidative Phosphorylation: 1, 5
- Amino acid metabolism: Proline and Arginine metabolism: 1, 1
- TCA cycle: 1, 1
- Glycine, serine, alanine, and threonine metabolism: 1, 1
- COA SYNTHESIS: 1, 1
- Quinone Biosynthesis: 1, 0
- Intracellular source/sink: 1, 4
- Amino acid metabolism: Glycine, Serine and Threonine metabolism: 1, 1
- Propanoate metabolism: 1, 1
- Pentose and glucuronate interconversions: 1, 1
- Secondary transporters: 1, 1
- Cysteine metabolism;Sulfur metabolism: 1, 1
- Methionine metabolism;Urea cycle and metabolism of amino groups: 1, 1
- Biosynthesis of steroids: Ubiquinone/Terpenoid-quinone biosynthesis: 1, 1
- Tyrosine metabolism: 1, 2
- Cell Wall/Membrane/Envelope Metabolism: 1, 1

Biomass reaction B subtilis biomass demand: 0.000367 10_Formyltetrahydrofolate + 0.266902 L_Alanine + 0.00467 AMP + 0.193021 L_Arginine + 0.147987 L_Asparagine + 0.148014 L_Aspartate + 105.053 ATP + 0.003205 Calcium + 5e-06 cardiolipin B subtilis + 0.000251 CDP + 0.001042 CMP + 0.038902 CTP + 0.05699 L_Cysteine + 0.00011 diglucosyl 1 2 diacylglycerol + 0.022982 dATP + 0.01738 dCTP + 0.017398 dGTP + 0.022899 dTTP + 0.00345 Fe3 + 0.00018 GDP + 0.260335 L_Glutamine + 0.260378 L_Glutamate + 0.408288 Glycine + 0.000503 GMP + 0.003624 glycerol teichoic acid n45 unlinked unsubstituted + 0.002347 glycerol teichoic acid n45 unlinked D ala substituted + 0.001819 glycerol teichoic acid n45 unlinked glucose substituted + 0.062667 GTP + 105 H2O + 0.081739 L_Histidine + 0.269905 L_Isoleucine + 0.706312 K + 0.346445 L_Leucine + 7e-06 lipoteichoic acid n24 linked glucose substituted + 6e-06 lipoteichoic acid n24 linked N acetyl D glucosamine + 1.8e-05 lipoteichoic acid n24 linked D alanine substituted + 1.5e-05 lipoteichoic acid n24 linked unsubstituted + 0.323093 L_Lysine + 2.2e-05 lysylphophatidylglycerol + 8.6e-05 monoglucosyl 1 2 diacylglycerol + 0.113326 L_Methionine + 0.101714 Mg + 0.000266 Menaquinol_7 + 0.016164 Nicotinamide adenine dinucleotide + 0.000934 Nicotinamide adenine dinucleotide phosphate + 0.000216 Nicotinamide adenine dinucleotide phosphate reduced + 0.101817 Peptidoglycan subunit of Bacillus subtilis + 0.000176 phosphatidylglycerol B subtils + 0.175939 L_Phenylalanine + 0.000918 Diphosphate + 0.160642 L_Proline + 0.00056 phosphatidylethanolamine B subtilis + 0.216213 L_Serine + 6.6e-05 triglucosyl 1 2 diacylglycerol + 0.003112 minor teichoic acid acetylgalactosamine glucose phosphate n30 + 0.186317 L_Threonine + 0.054336 L_Tryptophan + 0.110824 L_Tyrosine + 0.041501 UTP + 0.306734 L_Valine => 104.997 ADP + 105 H + 104.986 Phosphate